O-glycan degradation in Blautia gnavus ERR171257
Subsystem of AGORA2 Blautia gnavus ERR171257, a genome-scale metabolic model of Blautia gnavus ERR171257, version 2.01. It holds 15 reactions.

- F1alpha + Water -> Core 6 + D-Galactose in the extracellular space. Beta-galactosidase, mucin-type O-glycans, extracellular (EC 3.2.1.23), no gene assigned.
- Core 6 + Water -> Tn antigen + N-acetyl-D-glucosamine in the extracellular space. N-acetylglucosaminidase, mucin-type O-glycans, extracellular (EC 3.2.1.49), no gene assigned.
- Tn antigen + Water -> protein-linked serine or threonine residue (O-glycosylation site) + N-acetyl-D-galactosamine in the extracellular space. N-acetylgalactosaminidase, mucin-type O-glycans, extracellular (EC 3.2.1.49), no gene assigned.
- Core 8 + Water -> Tn antigen + D-Galactose in the extracellular space. Beta-galactosidase, mucin-type O-glycans, extracellular (EC 3.2.1.23), no gene assigned.
- Core 5 + Water -> Tn antigen + N-acetyl-D-galactosamine in the extracellular space. N-acetylgalactosaminidase, mucin-type O-glycans, extracellular (EC 3.2.1.49), no gene assigned.
- Core 7 + Water -> Tn antigen + N-acetyl-D-galactosamine in the extracellular space. N-acetylgalactosaminidase, mucin-type O-glycans, extracellular (EC 3.2.1.49), no gene assigned.
- GlcNAc-alpha-1,4-Core 2 + Water -> N-acetyl-D-glucosamine + Core 2 in the extracellular space. N-acetylglucosaminidase, mucin-type O-glycans, extracellular (EC 3.2.1.49), no gene assigned.
- Core 2 + Water -> T antigen (core 1) + N-acetyl-D-glucosamine in the extracellular space. N-acetylglucosaminidase, mucin-type O-glycans, extracellular (EC 3.2.1.49), no gene assigned.
- T antigen (core 1) + Water -> Tn antigen + D-Galactose in the extracellular space. Beta-galactosidase, mucin-type O-glycans, extracellular (EC 3.2.1.23), no gene assigned.
- GlcNAc-alpha-1,4-Core 1 + Water -> T antigen (core 1) + N-acetyl-D-glucosamine in the extracellular space. N-acetylglucosaminidase, mucin-type O-glycans, extracellular (EC 3.2.1.49), no gene assigned.
- Core 4 + Water -> N-acetyl-D-glucosamine + Core 3 in the extracellular space. N-acetylglucosaminidase, mucin-type O-glycans, extracellular (EC 3.2.1.49), no gene assigned.
- Core 3 + Water -> Tn antigen + N-acetyl-D-glucosamine in the extracellular space. N-acetylglucosaminidase, mucin-type O-glycans, extracellular (EC 3.2.1.49), no gene assigned.
- Water + sialyl-Tn antigen -> Tn antigen + N-acetylneuraminate in the extracellular space. Sialidase, mucin-type O-glycans, extracellular (EC 3.2.1.18), no gene assigned.
- disialyl-T antigen + Water -> N-acetylneuraminate + sialyl-T antigen in the extracellular space. Sialidase, mucin-type O-glycans, extracellular (EC 3.2.1.18), no gene assigned.
- Water + sialyl-T antigen -> T antigen (core 1) + N-acetylneuraminate in the extracellular space. Sialidase, mucin-type O-glycans, extracellular (EC 3.2.1.18), no gene assigned.